One subsystem of Genome-scale model of Yarrowia lipolytica W29 (yhong075-sketch/iyali26_gem), a genome-scale metabolic model of Yarrowia lipolytica: 32 reactions and 26 genes.

1. Aminoacetone:oxygen oxidoreductase(deaminating)(flavin-containing), EC 1.4.3.4, 1.4.3.21, 1.4.3.6
   H2O + oxygen + aminoacetone → ammonium + hydrogen peroxide + methylglyoxal + H+_p+1  (cytoplasm)
   Genes: YALI1_A16422g [YALI1A16422g]

2. aspartate-semialdehyde dehydrogenase, EC 1.2.1.11
   H+_p+1 + NADPH + 4-phospho-L-aspartate → phosphate + NADP(+)_C21H28N7O17P3 + L-aspartate 4-semialdehyde  (cytoplasm)
   Genes: YALI1_D16809g [YALI1D16809g]

3. homoserine dehydrogenase (NADP), EC 1.1.1.3
   H+_p+1 + NADPH + L-aspartate 4-semialdehyde → NADP(+)_C21H28N7O17P3 + L-homoserine  (cytoplasm)
   Genes: YALI1_D01188g [YALI1D01188g]

4. L-allo-threonine dehydrogenase, EC 1.1.1.381
   NADP(+)_C21H28N7O17P3 + L-allothreonine ⇌ H+_p+1 + NADPH + L-2-amino-3-oxobutanoate  (cytoplasm)
   Genes: YALI1_C09773g [YALI1C09773g]

5. phosphoserine phosphatase (L-serine), EC 3.1.3.3
   H2O + 3-phospho-serine + 2 H+_p+1 → phosphate + L-serine  (cytoplasm)
   Genes: YALI1_B26749g [YALI1B26749g]

6. cystathionine beta-synthase, EC 4.2.1.22
   L-homocysteine + L-serine → H2O + L-cystathionine  (cytoplasm)
   Genes: COBRAProtein253 [YALI1E11255g]

7. cystathionine g-lyase, EC 4.4.1.1, 4.4.1.13
   H2O + L-cystathionine → ammonium + 2-oxobutanoate + L-cysteine  (cytoplasm)
   Genes: YALI1_D00614g [YALI1D00614g] or YALI1_F08705g [YALI1F08705g]

8. glycine hydroxymethyltransferase, EC 2.1.2.1
   L-serine + THF ⇌ H2O + 5,10-methylenetetrahydrofolate + L-glycine  (cytoplasm)
   Genes: YALI1_D28569g [YALI1D28569g] or YALI1_E19557g [YALI1E19557g]

9. L-Serine:glyoxylate aminotransferase, EC 2.6.1.45, 2.6.1.44
   glyoxylate + L-serine ⇌ L-glycine + hydroxypyruvate  (cytoplasm)
   Genes: YALI1_E19852g [YALI1E19852g]

10. L-Serine:pyruvate aminotransferase, EC 2.6.1.51, 2.6.1.44
   pyruvate + L-serine ⇌ L-alanine + hydroxypyruvate  (cytoplasm)
   Genes: YALI1_E19852g [YALI1E19852g]

11. glyoxylate/hydroxypyruvate reductase
   hydroxypyruvate ⇌ Glycerate  (cytoplasm)
   Genes: COBRAProtein996 [YALI1C15526g]

12. glycine:oxygen oxidoreductase;Aminoacetic acid:oxygen oxidoreductase
   H2O + oxygen + L-glycine → ammonium + glyoxylate + hydrogen peroxide  (cytoplasm)
   Genes: YALI1_F39058g [YALI1F39058g]

13. L-serine deaminase, EC 4.3.1.19, 4.2.1.22, 4.3.1.15, 4.3.1.17, 4.2.3.1, 4.1.99.1, 4.2.1.13
   L-serine → pyruvate + ammonium  (cytoplasm)
   Genes: COBRAProtein470 [YALI1E12987g]

14. L-serine dehydrogenase, EC 1.1.1.276
   NADP(+)_C21H28N7O17P3 + L-serine → 2 H+_p+1 + NADPH + L-alpha-formylglycine  (cytoplasm)
   Genes: YALI1_C09773g [YALI1C09773g]

15. phosphoserine transaminase, EC 2.6.1.52
   L-glutamate + 3-phospho-hydroxypyruvate + H+_p+1 → 2-oxoglutarate + 3-phospho-serine  (cytoplasm)
   Genes: YALI1_F09598g [YALI1F09598g]

16. serine racemase, EC 5.1.1.18, 5.1.1.1, 5.1.1.10
   L-serine ⇌ D-serine  (cytoplasm)
   Genes: YALI1_B25395g [YALI1B25395g]

17. glycine C-acetyltransferase, EC 2.3.1.29, 2.3.1.37
   CoA + L-2-amino-3-oxobutanoate → acetyl-CoA + L-glycine  (cytoplasm)

18. homoserine kinase, EC 2.7.1.39
   ATP + L-homoserine → ADP + O-phospho-L-homoserine  (cytoplasm)
   Genes: YALI1_F17962g [YALI1F17962g]

19. threonine synthase, EC 4.2.3.1
   H2O + O-phospho-L-homoserine → phosphate + L-threonine  (cytoplasm)
   Genes: YALI1_F30459g [YALI1F30459g]

20. L-threonine deaminase, EC 4.3.1.19, 4.3.1.17
   L-threonine → ammonium + 2-oxobutanoate  (cytoplasm)
   Genes: COBRAProtein470 [YALI1E12987g]

21. threonine aldolase, EC 4.1.2.5, 2.1.2.1, 4.1.2.48
   L-threonine → acetaldehyde + L-glycine  (cytoplasm)
   Genes: COBRAProtein461 [YALI1A22440g]

22. aspartate kinase, EC 2.7.2.4
   ATP + L-aspartate → ADP + 4-phospho-L-aspartate  (cytoplasm)
   Genes: YALI1_D14532g [YALI1D14532g]

23. glycine hydroxymethyltransferase, EC 2.1.2.1
   THF + L-serine → H2O + 5,10-methylenetetrahydrofolate + L-glycine  (mitochondria)
   Genes: YALI1_D28569g [YALI1D28569g] or YALI1_E19557g [YALI1E19557g]

24. glycine-cleavage complex (lipoamide), EC 1.8.1.4, 2.1.2.10
   L-glycine + lipoamide → CO2 + S(8)-aminomethyldihydrolipoamide  (mitochondria)
   Genes: COBRAProtein387 [YALI1E00574g] and YALI1_F04082g [YALI1F04082g] and YALI1_D26360g [YALI1D26360g] and COBRAProtein385 [YALI1A09694g]

25. glycine-cleavage system (lipoamide), EC 1.8.1.4, 2.1.2.10
   THF + S(8)-aminomethyldihydrolipoamide → 5,10-methylenetetrahydrofolate + ammonium + dihydrolipoamide  (mitochondria)
   Genes: COBRAProtein387 [YALI1E00574g] and YALI1_F04082g [YALI1F04082g] and YALI1_D26360g [YALI1D26360g] and COBRAProtein385 [YALI1A09694g]

26. glycine-cleavage complex (lipoamide), EC 1.8.1.4, 2.1.2.10
   NAD + dihydrolipoamide → NADH + lipoamide  (mitochondria)
   Genes: COBRAProtein387 [YALI1E00574g] and YALI1_F04082g [YALI1F04082g] and YALI1_D26360g [YALI1D26360g] and COBRAProtein385 [YALI1A09694g]

27. glycine-cleavage complex (lipoylprotein), EC 1.4.4.2
   L-glycine + lipoylprotein → CO2 + S(8)-aminomethyldihydrolipoylprotein  (mitochondria)
   Genes: COBRAProtein385 [YALI1A09694g]

28. glycine-cleavage complex (lipoylprotein), EC 2.1.2.10
   THF + S(8)-aminomethyldihydrolipoylprotein → 5,10-methylenetetrahydrofolate + ammonium + dihydrolipoylprotein  (mitochondria)
   Genes: YALI1_F04082g [YALI1F04082g]

29. glycine-cleavage complex (lipoylprotein), EC 1.8.1.4
   NAD + dihydrolipoylprotein → NADH + lipoylprotein  (mitochondria)
   Genes: YALI1_D26360g [YALI1D26360g]

30. L-allo-threonine aldolase, EC 4.1.2.5, 2.1.2.1, 4.1.2.48, 4.1.2.49
   L-allothreonine → acetaldehyde + L-glycine  (cytoplasm)
   Genes: COBRAProtein461 [YALI1A22440g]

31. L-threonine deaminase, EC 4.3.1.19
   L-threonine → 2-oxobutanoate + ammonium  (mitochondria)
   Genes: YALI1_D03047g [YALI1D03047g]

32. phosphoglycerate dehydrogenase, EC 1.1.1.95, 1.1.1.399
   NAD + 3-phosphoglycerate → NADH + 3-phospho-hydroxypyruvate  (cytoplasm)
   Genes: YALI1_F13505g [YALI1F13505g]

Subsystem: Glycine, serine and threonine metabolism